Cardiolipin Biosynthesis CL(16:0/18:2(9Z,12Z)/22:5(7Z,10Z,13Z,16Z,19Z)/16:0) (SMP0068746, PW069759)

Organism: Mus musculus
Category: Metabolic

Description
Cardiolipin (CL) is an important component of the inner mitochondrial membrane where it constitutes about 20% of the total lipid composition. It is essential for the optimal function of numerous enzymes that are involved in mitochondrial energy metabolism (Wikipedia). Cardiolipin biosynthesis occurs mainly in the mitochondria, but there also exists an alternative synthesis route for CDP-diacylglycerol that takes place in the endoplasmic reticulum. This second route may supplement this pathway. All membrane-localized enzymes are coloured dark green in the image. First, dihydroxyacetone phosphate (or glycerone phosphate) from glycolysis is used by the cytosolic enzyme glycerol-3-phosphate dehydrogenase [NAD(+)] to synthesize sn-glycerol 3-phosphate. Second, the mitochondrial outer membrane enzyme glycerol-3-phosphate acyltransferase esterifies an acyl-group to the sn-1 position of sn-glycerol 3-phosphate to form 1-acyl-sn-glycerol 3-phosphate (lysophosphatidic acid or LPA). Third, the enzyme 1-acyl-sn-glycerol-3-phosphate acyltransferase converts LPA into phosphatidic acid (PA or 1,2-diacyl-sn-glycerol 3-phosphate) by esterifying an acyl-group to the sn-2 position of the glycerol backbone. PA is then transferred to the inner mitochondrial membrane to continue cardiolipin synthesis. Fourth, magnesium-dependent phosphatidate cytidylyltransferase catalyzes the conversion of PA into CDP-diacylglycerol. Fifth, CDP-diacylglycerol--glycerol-3-phosphate 3-phosphatidyltransferase synthesizes phosphatidylglycerophosphate (PGP). Sixth, phosphatidylglycerophosphatase and protein-tyrosine phosphatase dephosphorylates PGP to form phosphatidylglycerol (PG). Last, cardiolipin synthase catalyzes the synthesis of cardiolipin by transferring a phosphatidyl group from a second CDP-diacylglycerol to PG. It requires a divalent metal cation cofactor.

Reactions and transport
1. NADH + Dihydroxyacetone phosphate + Hydrogen Ion => NAD + Glycerol 3-phosphate; catalyst: Glycerol-3-phosphate dehydrogenase [NAD(+)], cytoplasmic (Gpd1)
2. Palmityl-CoA + Glycerol 3-phosphate => Coenzyme A + LPA(16:0/0:0); catalyst: Glycerol-3-phosphate acyltransferase 1, mitochondrial (Gpam)
3. Linoleoyl-CoA + LPA(16:0/0:0) => Coenzyme A + PA(16:0/18:2(9Z,12Z)); catalyst: 1-acyl-sn-glycerol-3-phosphate acyltransferase epsilon (Agpat5)
4. Transport: PA(16:0/18:2(9Z,12Z)) [Mitochondrial Outer Membrane] => PA(16:0/18:2(9Z,12Z)) [Mitochondrial Inner Membrane]
5. Cytidine triphosphate + PA(16:0/18:2(9Z,12Z)) => CDP-DG(16:0/18:2(9Z,12Z)) + Pyrophosphate; catalyst: Phosphatidate cytidylyltransferase 2 (Cds2); EC 2.7.7.41
6. CDP-DG(16:0/18:2(9Z,12Z)) + Glycerol 3-phosphate => Cytidine monophosphate + PGP(16:0/18:2(9Z,12Z)); catalyst: CDP-diacylglycerol--glycerol-3-phosphate 3-phosphatidyltransferase, mitochondrial (Pgs1); EC 2.7.8.5
7. Water + PGP(16:0/18:2(9Z,12Z)) => PG(16:0/18:2(9Z,12Z)) + Phosphate; catalyst: Phosphatidylglycerophosphatase and protein-tyrosine phosphatase 1 (Ptpmt1)
8. PG(16:0/18:2(9Z,12Z)) + CDP-DG(22:5(7Z,10Z,13Z,16Z,19Z)/16:0) => Cytidine monophosphate + CL(16:0/18:2(9Z,12Z)/22:5(7Z,10Z,13Z,16Z,19Z)/16:0); catalyst: Cardiolipin synthase (CMP-forming) (Crls1)

Linked pathways
Glycolysis via Dihydroxyacetone phosphate

Proteins
Glycerol-3-phosphate acyltransferase 1, mitochondrial (Gpam, Q61586); Phosphatidylglycerophosphatase and protein-tyrosine phosphatase 1 (Ptpmt1, Q66GT5); CDP-diacylglycerol--glycerol-3-phosphate 3-phosphatidyltransferase, mitochondrial (Pgs1, Q8BHF7); Phosphatidate cytidylyltransferase 2 (Cds2, Q99L43); 1-acyl-sn-glycerol-3-phosphate acyltransferase epsilon (Agpat5, Q9D1E8); Cardiolipin synthase (CMP-forming) (Crls1, Q80ZM8); Glycerol-3-phosphate dehydrogenase [NAD(+)], cytoplasmic (Gpd1, P13707)

Metabolites
CDP-DG(16:0/18:2(9Z,12Z)); CDP-DG(22:5(7Z,10Z,13Z,16Z,19Z)/16:0); CL(16:0/18:2(9Z,12Z)/22:5(7Z,10Z,13Z,16Z,19Z)/16:0); Coenzyme A; Cytidine monophosphate; Cytidine triphosphate; Dihydroxyacetone phosphate; Glycerol 3-phosphate; Hydrogen Ion; LPA(16:0/0:0); Linoleoyl-CoA; NAD; NADH; PA(16:0/18:2(9Z,12Z)); PG(16:0/18:2(9Z,12Z)); PGP(16:0/18:2(9Z,12Z)); Palmityl-CoA; Phosphate; Pyrophosphate; Water